AGORA2 Staphylococcus aureus subsp aureus NBRC 100910: Lysine metabolism
Organism: Staphylococcus aureus subsp aureus NBRC 100910
9 reactions and 7 genes.

reaction | equation | compartment | EC | gene rule | PMID
Acetyl-L,L-diaminopimelate aminotransferase | 2-Oxoglutarate + N6-Acetyl-LL-2,6-diaminoheptanedioate <=> N Acetyl L 2 amino 6 oxopimelate + L-glutamate | cytosol | 2.6.1.- | SAUA01S_RS03455 | -
succinyldiaminopimelate transaminase | 2-Oxoglutarate + N-Succinyl-LL-2,6-diaminoheptanedioate <=> L-glutamate + N-Succinyl-2-L-amino-6-oxoheptanedioate | cytosol | 2.6.1.17 | SAUA01S_RS10600 | -
N-acetyl-L,L-diaminopimelate deacetylase irreversible | H2O + N6-Acetyl-LL-2,6-diaminoheptanedioate => LL-2,6-Diaminoheptanedioate + Acetate | cytosol | - | SAUA01S_RS01560 | -
diaminopimelate epimerase | LL-2,6-Diaminoheptanedioate <=> meso-2,6-Diaminoheptanedioate | cytosol | 5.1.1.7 | SAUA01S_RS01555 | -
diaminopimelate decarboxylase | meso-2,6-Diaminoheptanedioate + H+ => CO2 + L-lysine | cytosol | 4.1.1.20 | SAUA01S_RS01550 or SAUA01S_RS07725 | -
lysine decarboxylase | H+ + L-lysine => 1,5-Diaminopentane + CO2 | cytosol | 4.1.1.18 | SAUA01S_RS13330 | -
dihydrodipicolinate synthase | L-Aspartate 4-semialdehyde + Pyruvate => 2,3-Dihydrodipicolinate + 2 H2O + H+ | cytosol | 4.3.3.7 | - | -
Dihydrodipicolinate reductase (NADPH), reversible | 2,3-Dihydrodipicolinate + H+ + NADPH <=> NADP+ + 2,3,4,5-Tetrahydrodipicolinate | cytosol | 1.3.1.26 | - | -
L-2-Amino-6-oxopimelate conversion to 2,3,4,5-Tetrahydrodipicolinate (spontaneous) | L-2-Amino-6-oxopimelate => H2O + H+ + 2,3,4,5-Tetrahydrodipicolinate | cytosol | - | - | -

Genes: SAUA01S_RS03455, SAUA01S_RS01560, SAUA01S_RS01550, SAUA01S_RS07725, SAUA01S_RS01555, SAUA01S_RS13330, SAUA01S_RS10600